Pathway: Tyrosine metabolism - Bacillus sp. SB49
KEGG pathway basb00350
Organism: Bacillus sp. SB49 (Prokaryotes > Bacteria > Bacilli > Bacillus)
Derived from the reference map by orthology, which does not show that the pathway is active here.
Class: Metabolism > Amino acid metabolism

Reactions:
  L-Tyrosine <=> 3-(4-Hydroxyphenyl)pyruvate. L-Tyrosine + 2-Oxoglutarate <=> 3-(4-Hydroxyphenyl)pyruvate + L-Glutamate (R00734, EC 2.6.1.1, 2.6.1.9). Catalysed by aspartate aminotransferase: M662_10175; histidinol-phosphate aminotransferase: M662_10305.
  L-Tyrosine => 3-(4-Hydroxyphenyl)pyruvate. L-Tyrosine + H2O + Oxygen <=> 3-(4-Hydroxyphenyl)pyruvate + Ammonia + Hydrogen peroxide (R00729, EC 1.4.3.2). Catalysed by L-amino-acid oxidase: M662_06985.
  4-Hydroxyphenylacetate => 3,4-Dihydroxyphenylacetate. 4-Hydroxyphenylacetate + Oxygen + NADH + H+ <=> 3,4-Dihydroxyphenylacetate + NAD+ + H2O (R02698, EC 1.14.14.9). Catalysed by 4-hydroxyphenylacetate 3-monooxygenase: hpaB (M662_14100); FAD reductase [NAD(P)H]: M662_01960.
  Succinate semialdehyde => Succinate. Succinate semialdehyde + NAD+ + H2O <=> Succinate + NADH + H+ (R00713, EC 1.2.1.16). Catalysed by succinate-semialdehyde dehydrogenase / glutarate-semialdehyde dehydrogenase: M662_03605, M662_16445.
  Succinate semialdehyde => Succinate. Succinate semialdehyde + NADP+ + H2O <=> Succinate + NADPH + H+ (R00714, EC 1.2.1.16, 1.2.1.79). Catalysed by succinate-semialdehyde dehydrogenase / glutarate-semialdehyde dehydrogenase: M662_03605, M662_16445.
  3-Hydroxyphenylacetate => 3,4-Dihydroxyphenylacetate. 3-Hydroxyphenylacetate + Oxygen + NADH + H+ <=> 3,4-Dihydroxyphenylacetate + NAD+ + H2O (R03299, EC 1.14.14.9). Catalysed by 4-hydroxyphenylacetate 3-monooxygenase: hpaB; FAD reductase [NAD(P)H]: M662_01960.
